Nucleotide interconversion in Lactobacillus gasseri SJ 9E US
Subsystem of AGORA2 Lactobacillus gasseri SJ 9E US, a genome-scale metabolic model of Lactobacillus gasseri SJ 9E US, version 2.01. It holds 63 reactions and 48 genes.
Reactions are grouped by the subsystem they have in other AGORA2 strains.

reaction | equation | compartment | EC | gene rule | PMID
23PDE2: 2,3-Cyclic UMP 3-nucleotidohydrolase | 2,3-cyclic UMP(1-) + H2O → 3-UMP(2-) + H+ | cytoplasm | 3.1.4.16 | HMPREF0516_RS01500 or WP_003647795.1 | -
23PDE4: 2,3-Cyclic CMP 3-nucleotidohydrolase | 2,3-Cyclic CMP + H2O → 3-cmp + H+ | cytoplasm | 3.1.4.16 | WP_003647795.1 or HMPREF0516_RS01500 | -
23PDE7: 2,3-Cyclic AMP 3-nucleotidohydrolase | 2,3-Cyclic AMP + H2O → 3-AMP(2-) + H+ | cytoplasm | 3.1.4.16 | HMPREF0516_RS01500 or WP_003647795.1 | -
23PDE9: 2,3-Cyclic GMP 3-nucleotidohydrolase | 2,3-Cyclic GMP + H2O → 3-GMP + H+ | cytoplasm | 3.1.4.16 | WP_003647795.1 or HMPREF0516_RS01500 | -
ADK1: Adenylate Kinase | AMP + ATP ⇌ 2 ADP | cytoplasm | 2.7.4.3 | 575603.3.1074_17.peg | -
ADK10: adenylate kinase (dTTP) | AMP + dTTP ⇌ ADP + dTDP | cytoplasm | - | 575603.3.1074_17.peg | -
ADK3: Adentylate Kinase (GTP) | AMP + GTP ⇌ ADP + GDP | cytoplasm | 2.7.4.10, 2.7.4.4 | 575603.3.1074_17.peg | -
ADNCYC: Adenylate Cyclase | ATP → 3,5-cyclic AMP(1-) + Diphosphate | cytoplasm | 4.6.1.1 | WP_003646967.1 or WP_003646967.1 | -
PDE1: 3, 5-Cyclic-Nucleotide Phosphodiesterase | 3,5-cyclic AMP(1-) + H2O → AMP + H+ | cytoplasm | 3.1.4.17, 3.1.4.53 | WP_003647284.1 | -
ADPRDP: ADPribose Diphosphatase | ADPribose + H2O → AMP + 2 H+ + alpha-D-Ribose 5-phosphate | cytoplasm | 3.6.1.13 | WP_035426685.1 or HMPREF0516_RS01830 or WP_003647345.1 or HMPREF0516_RS03050 or WP_003647111.1 | -
BPNT: 3, 5-Bisphosphate Nucleotidase | H2O + adenosine 3,5-bismonophosphate(4-) → AMP + phosphate | cytoplasm | 3.1.3.7, 3.1.3.97 | - | -
CNNH: 3,5-Cyclic-nucleotide 5-nucleotidohydrolase | 3,5-Cyclic nucleotide + H2O ⇌ Nucleoside 5-phosphate | cytoplasm | - | WP_003647284.1 | -
CTPS1: CTP Synthase (NH3) | ATP + Ammonium + UTP → ADP + CTP + 2 H+ + phosphate | cytoplasm | 6.3.4.2 | HMPREF0516_RS05830 | -
ADK5: adenylate kinase (CTP) | AMP + CTP ⇌ ADP + CDP | cytoplasm | - | 575603.3.1074_17.peg | -
CYTK1: Cytidylate Kinase (CMP) | ATP + CMP ⇌ ADP + CDP | cytoplasm | 2.7.4.14, 2.7.4.25 | HMPREF0516_RS01570 or WP_035424223.1 | -
RNDR3: Ribonucleoside-Diphosphate Reductase (CDP) | CDP + Reduced thioredoxin → dCDP + H2O + Oxidized thioredoxin | cytoplasm | 1.17.4.1 | (HMPREF0516_RS07815 or HMPREF0516_RS08245) and (HMPREF0516_RS08240 or HMPREF0516_RS07820) and HMPREF0516_RS08235 | -
ADK8: adenylate kinase (dCTP) | AMP + dCTP ⇌ ADP + dCDP | cytoplasm | - | 575603.3.1074_17.peg | -
CYTK2: Cytidylate Kinase (dCMP) | ATP + dCMP ⇌ ADP + dCDP | cytoplasm | 2.7.4.13, 2.7.4.14, 2.7.4.25 | HMPREF0516_RS01570 or WP_035424223.1 | -
RNTR3: ribonucleoside-triphosphate reductase (CTP) | CTP + Reduced thioredoxin → dCTP + H2O + Oxidized thioredoxin | cytoplasm | 1.17.4.2 | HMPREF0516_RS06265 | -
CYTDK1: ATPcytidine 5-Phosphotransferase | ATP + Cytidine → ADP + CMP + H+ | cytoplasm | 2.7.1.213, 2.7.1.48 | HMPREF0516_RS00440 or WP_035422825.1 | -
CYTDK2: cytidine kinase (GTP) | Cytidine + GTP → CMP + GDP + H+ | cytoplasm | 2.7.1.213, 2.7.1.48 | HMPREF0516_RS00440 or WP_035422825.1 | -
CYTDK3: ITPcytidine 5-phosphotransferase | Cytidine + ITP(3-) → CMP + H+ + IDP(3-) | cytoplasm | 2.7.4.14 | HMPREF0516_RS01570 or WP_035424223.1 | -
CYTDK4: UTPcytidine 5-phosphotransferase | Cytidine + UTP → CMP + H+ + UDP | cytoplasm | 2.7.1.48 | HMPREF0516_RS00440 or WP_035422825.1 | -
DURIK1: Deoxyuridine Kinase (ATP:Deoxyuridine) | ATP + Deoxyuridine → ADP + dUMP + H+ | cytoplasm | 2.7.1.145, 2.7.1.21 | WP_003647062.1 or HMPREF0516_RS03320 | -
TMDS: Thymidylate Synthase | dUMP + 5,10-Methylenetetrahydrofolate → 7,8-Dihydrofolate + dTMP | cytoplasm | 2.1.1.45 | 575603.3.250_20.peg | -
DTMPK: DTMP Kinase | ATP + dTMP → ADP + dTDP | cytoplasm | 2.7.4.12, 2.7.4.13, 2.7.4.9 | HMPREF0516_RS05115 or WP_003655933.1 | -
URIDK3: ATP:dUMP Phosphotransferase | ATP + dUMP ⇌ ADP + dUDP | cytoplasm | 3.2.1.18 | WP_003656129.1 or WP_003647531.1 or HMPREF0516_RS07840 or HMPREF0516_RS00905 or WP_003655933.1 | -
ADK11: adenylate kinase (dUTP) | AMP + dUTP ⇌ ADP + dUDP | cytoplasm | - | 575603.3.1074_17.peg | -
INSH: Inosine hydrolase | H2O + Inosine → Hypoxanthine + D-ribose | cytoplasm | 3.2.2.8 | HMPREF0516_RS00540 or HMPREF0516_RS01460 | -
NPPH: ATP:nucleoside-phosphate phosphotransferase | ATP + Nucleoside phosphate ⇌ ADP + Nucleoside diphosphate | cytoplasm | - | HMPREF0516_RS07840 or HMPREF0516_RS00905 or WP_003656129.1 or WP_003647531.1 | -
NTD7: 5-Nucleotidase (AMP) | AMP + H2O → Adenosine + phosphate | cytoplasm | 3.1.3.5 | HMPREF0516_RS02430 | -
ADNK1: Adenosine Kinase | Adenosine + ATP → ADP + AMP + H+ | cytoplasm | 2.7.1.20, 2.7.1.74 | HMPREF0516_RS04160 or WP_003646908.1 | -
PDE4: 3, 5-Cyclic-Nucleotide Phosphodiesterase | 3,5-cyclic GMP(1-) + H2O → GMP + H+ | cytoplasm | 3.1.4.17, 3.1.4.35 | WP_003647284.1 | -
GK1: Guanylate Kinase (GMP:ATP) | ATP + GMP ⇌ ADP + GDP | cytoplasm | 2.7.4.8 | WP_003647531.1 or WP_003656129.1 or HMPREF0516_RS07840 or HMPREF0516_RS00905 or WP_003656129.1 or WP_003647531.1 or HMPREF0516_RS07840 or HMPREF0516_RS00905 | -
GK2: guanylate kinase (GMPdATP) | dATP + GMP ⇌ dADP + GDP | cytoplasm | 2.7.4.8 | WP_003647531.1 or WP_003656129.1 or HMPREF0516_RS00905 or HMPREF0516_RS07840 | -
ADK7: adenylate kinase (dATP) | AMP + dATP ⇌ ADP + dADP | cytoplasm | - | 575603.3.1074_17.peg | -
r0345: ATP:AMP Phosphotransferase Ec:2.7.4.11 | ATP + dAMP(2-) ⇌ ADP + dADP | cytoplasm | 2.7.4.11 | HMPREF0516_RS05410 or WP_003647817.1 | -
GMPR: GMP Reductase | GMP + 2 H+ + NADPH → IMP + NADP+ + Ammonium | cytoplasm | 1.7.1.7 | 575603.3.998.peg | -
ADSS: Adenylosuccinate Synthase | L-aspartate + GTP + IMP → N6-(1,2-Dicarboxyethyl)-AMP + GDP + 2 H+ + phosphate | cytoplasm | 6.3.4.4 | 575603.3.997.peg | -
IMPD: IMP Dehydrogenase | H2O + IMP + NAD+ → H+ + NADH + Xanthosine 5-phosphate | cytoplasm | 1.1.1.205 | 575603.3.1152_19.peg | -
GMPS2: GMP Synthase | ATP + L-glutamine + H2O + Xanthosine 5-phosphate → AMP + L-glutamate + GMP + 2 H+ + Diphosphate | cytoplasm | 6.3.5.2 | 575603.3.1341_17.peg | -
NTD9: 5-Nucleotidase (GMP) | GMP + H2O → Guanosine + phosphate | cytoplasm | 3.1.3.5 | HMPREF0516_RS02430 | -
GNNUC: Guanosine ribohydrolase | Guanosine + H2O → Guanine + D-ribose | cytoplasm | 3.2.2.1 | HMPREF0516_RS01460 or HMPREF0516_RS00540 | -
NTD10: 5-Nucleotidase (XMP) | H2O + Xanthosine 5-phosphate → phosphate + xanthosine | cytoplasm | 3.1.3.5 | HMPREF0516_RS02430 | -
XTSNH: Xanthosine hydrolase | H2O + xanthosine → D-ribose + Xanthine | cytoplasm | 3.2.2.8 | HMPREF0516_RS01460 or HMPREF0516_RS00540 | -
RNDR1: Ribonucleoside-Diphosphate Reductase (ADP) | ADP + Reduced thioredoxin → dADP + H2O + Oxidized thioredoxin | cytoplasm | 1.17.4.1 | (HMPREF0516_RS08240 or HMPREF0516_RS07820) and HMPREF0516_RS08235 and (HMPREF0516_RS08245 or HMPREF0516_RS07815) | -
RNDR2: Ribonucleoside-Diphosphate Reductase (GDP) | GDP + Reduced thioredoxin → dGDP + H2O + Oxidized thioredoxin | cytoplasm | 1.17.4.1 | HMPREF0516_RS08235 and (HMPREF0516_RS08240 or HMPREF0516_RS07820) and (HMPREF0516_RS07815 or HMPREF0516_RS08245) | -
ADK9: adenylate kinase (dGTP) | AMP + dGTP ⇌ ADP + dGDP | cytoplasm | - | 575603.3.1074_17.peg | -
DGK1: Deoxyguanylate Kinase (dGMP:ATP) | ATP + dGMP ⇌ ADP + dGDP | cytoplasm | 2.7.4.12, 2.7.4.13, 2.7.4.8 | WP_003647531.1 or WP_003656129.1 or HMPREF0516_RS00905 or HMPREF0516_RS07840 or HMPREF0516_RS07840 or HMPREF0516_RS00905 or WP_003656129.1 or WP_003647531.1 | -
RNDR4: Ribonucleoside-Diphosphate Reductase (UDP) | Reduced thioredoxin + UDP → dUDP + H2O + Oxidized thioredoxin | cytoplasm | 1.17.4.1 | (HMPREF0516_RS08245 or HMPREF0516_RS07815) and (HMPREF0516_RS08240 or HMPREF0516_RS07820) and HMPREF0516_RS08235 | -
RNTR1: ribonucleoside-triphosphate reductase (ATP) | ATP + Reduced thioredoxin → dATP + H2O + Oxidized thioredoxin | cytoplasm | 1.17.4.2 | HMPREF0516_RS06265 | -
RNTR2: ribonucleoside-triphosphate reductase (GTP) | GTP + Reduced thioredoxin → dGTP + H2O + Oxidized thioredoxin | cytoplasm | 1.17.4.2 | HMPREF0516_RS06265 | -
NTPTP1: Nucleoside triphosphate tripolyhydrolase | dGTP + H2O → Deoxyguanosine + triphosphate(5-) | cytoplasm | 3.1.5.1 | HMPREF0516_RS05845 | -
r0456: ATP:Deoxyguanosine 5-Phosphotransferase | ATP + Deoxyguanosine → ADP + dGMP + H+ | cytoplasm | 2.7.1.113 | ((HMPREF0516_RS07120 or HMPREF0516_RS07115) and (HMPREF0516_RS07120 or WP_003648166.1 or WP_003648165.1 or HMPREF0516_RS07115)) or HMPREF0516_RS07115 or HMPREF0516_RS07120 | -
NTD8: 5-Nucleotidase (dGMP) | dGMP + H2O → Deoxyguanosine + phosphate | cytoplasm | 3.1.3.5, 3.1.3.89 | HMPREF0516_RS02430 | -
ADK2: adenylate kinase (Inorganic triphosphate) | AMP + triphosphate(5-) ⇌ ADP + Diphosphate | cytoplasm | 2.7.4.3 | WP_003647817.1 or HMPREF0516_RS05410 | -
RNTR4: ribonucleoside-triphosphate reductase (UTP) | Reduced thioredoxin + UTP → dUTP + H2O + Oxidized thioredoxin | cytoplasm | 1.17.4.2 | HMPREF0516_RS06265 | -
TMDK1: Thymidine Kinase (ATP:Thymidine) | ATP + Thymidine → ADP + dTMP + H+ | cytoplasm | 2.7.1.145, 2.7.1.21 | HMPREF0516_RS03320 or WP_003647062.1 | -
UMPK: UMP Kinase | ATP + UMP ⇌ ADP + UDP | cytoplasm | 2.7.4.14, 2.7.4.22, 2.7.4.4 | HMPREF0516_RS05410 or WP_003647817.1 or HMPREF0516_RS07840 or HMPREF0516_RS00905 or WP_003647531.1 or WP_003656129.1 | -
UTPATPT: Uridine triphosphate:AMP phosphotransferase | AMP + UTP ⇌ ADP + UDP | cytoplasm | 2.7.4.10 | 575603.3.1074_17.peg | -
DADA: Deoxyadenosine Deaminase | 2-deoxyadenosine + H2O + H+ → Deoxyinosine + Ammonium | cytoplasm | 3.5.4.4 | WP_003652224.1 or HMPREF0516_RS04095 | -
DADNK: Deoxyadenosine Kinase | ATP + 2-deoxyadenosine → ADP + dAMP(2-) + H+ | cytoplasm | 2.7.1.145, 2.7.1.74, 2.7.1.76 | (HMPREF0516_RS07115 or HMPREF0516_RS07120 or WP_003648166.1 or WP_003648165.1) and (HMPREF0516_RS07115 or HMPREF0516_RS07120) | -
NTD6: 5-Nucleotidase (dAMP) | dAMP(2-) + H2O → 2-deoxyadenosine + phosphate | cytoplasm | 3.1.3.5, 3.1.3.89 | HMPREF0516_RS02430 | -

Genes: HMPREF0516_RS01500, WP_003647795.1, 575603.3.1074_17.peg, WP_003647817.1, HMPREF0516_RS05410, WP_003646967.1, HMPREF0516_RS04160, WP_003646908.1, WP_035426685.1, HMPREF0516_RS01830, WP_003647345.1, HMPREF0516_RS03050, WP_003647111.1, 575603.3.997.peg, WP_003647284.1, HMPREF0516_RS05830, HMPREF0516_RS00440, WP_035422825.1, HMPREF0516_RS01570, WP_035424223.1, WP_003652224.1, HMPREF0516_RS04095, HMPREF0516_RS07115, HMPREF0516_RS07120, WP_003648166.1, WP_003648165.1, WP_003647531.1, WP_003656129.1, HMPREF0516_RS00905, HMPREF0516_RS07840, HMPREF0516_RS05115, WP_003655933.1, WP_003647062.1, HMPREF0516_RS03320, 575603.3.998.peg, 575603.3.1341_17.peg, HMPREF0516_RS01460, HMPREF0516_RS00540, 575603.3.1152_19.peg, HMPREF0516_RS02430, HMPREF0516_RS05845, HMPREF0516_RS08240, HMPREF0516_RS07820, HMPREF0516_RS08235, HMPREF0516_RS08245, HMPREF0516_RS07815, HMPREF0516_RS06265, 575603.3.250_20.peg